484882.0 (lanl/friendlyNets): Fatty Acid Degradation
Organism: Falsiroseomonas stagni
12 reactions and 37 genes.
The model file names no subsystems; reactions are grouped by the subsystem or pathway that their identifiers have in BiGG, VMH, KEGG or MetaCyc, so a group may be only a fragment of its pathway.

- Octanoyl-CoA + FAD + H+ ⇌ (2E)-Octenoyl-CoA + FADH2 in the cytosol. Octanoyl-CoA:oxygen 2-oxidoreductase (EC 1.3.3.6, 1.3.99.-, 1.3.99.13), encoded by SFK73077.1 or SFK79472.1 or SFK91141.1 or SFK89946.1 or SFK31209.1 or SFL11697.1 or SFK74633.1 or SFK64476.1 or SFK22251.1.
- NAD + (S)-3-Hydroxybutyryl-CoA ⇌ NADH + H+ + Acetoacetyl-CoA in the cytosol. (S)-3-Hydroxybutanoyl-CoA:NAD+ oxidoreductase (EC 1.1.1.211, 1.1.1.35), encoded by SFK71539.1 or SFK38751.1 or SFK93049.1 or SFK45233.1 or SFK84080.1 or SFK78480.1 or SFK70602.1 or SFK17701.1 or SFK62172.1 or SFK22280.1 or SFK19942.1 or SFK31333.1 or SFK38256.1 or SFK79460.1 or SFK83544.1 or SFK26132.1 or SFK96132.1 or SFL11457.1 or SFK38751.1 or SFK31131.1 or SFK15280.1 or SFL11706.1.
- 2 Acetyl-CoA ⇌ CoA + Acetoacetyl-CoA in the cytosol. Acetyl-CoA:acetyl-CoA C-acetyltransferase (EC 2.3.1.9), encoded by SFK65201.1 or SFK45201.1 or SFK62116.1 or SFK74524.1 or SFK37476.1 or SFK20516.1.
- Lauroyl-CoA + FAD + H+ ⇌ (2E)-Dodecenoyl-CoA + FADH2 in the cytosol. Lauroyl-CoA:(acceptor) 2,3-oxidoreductase (EC 1.3.3.6, 1.3.99.-, 1.3.99.13), encoded by SFK73077.1 or SFK79472.1 or SFK91141.1 or SFK89946.1 or SFK31209.1 or SFL11697.1 or SFK74633.1 or SFK64476.1 or SFK22251.1.
- Decanoyl-CoA + FAD + H+ ⇌ FADH2 + (2E)-Decenoyl-CoA in the cytosol. Decanoyl-CoA:(acceptor) 2,3-oxidoreductase (EC 1.3.3.6, 1.3.99.-, 1.3.99.13), encoded by SFK73077.1 or SFK79472.1 or SFK91141.1 or SFK89946.1 or SFK31209.1 or SFL11697.1 or SFK74633.1 or SFK64476.1 or SFK22251.1.
- Glutaryl-CoA + FAD + H+ → CO2 + Crotonyl-CoA + FADH2 in the cytosol. Glutaryl-CoA:(acceptor) 2,3-oxidoreductase (decarboxylating) (EC 1.3.99.7), encoded by SFK73077.1 or SFK79472.1 or SFK91141.1 or SFK89946.1 or SFK31209.1 or SFL11697.1 or SFK74633.1 or SFK90218.1.
- Crotonyl-CoA + FADH2 → Butyryl-CoA + FAD + H+ in the cytosol. Butanoyl-CoA:oxygen 2-oxidoreductase (EC 1.3.3.6, 1.3.8.1, 1.3.99.-), encoded by SFK73077.1 or SFK79472.1 or SFK91141.1 or SFK89946.1 or SFK31209.1 or SFL11697.1 or SFK74633.1.
- (S)-3-Hydroxybutyryl-CoA ⇌ H2O + Crotonyl-CoA in the cytosol. (S)-3-Hydroxybutanoyl-CoA hydro-lyase (EC 4.2.1.-, 4.2.1.17, 4.2.1.55), encoded by SFK45233.1 or SFK84080.1 or SFK78480.1 or SFK70602.1 or SFK17701.1 or SFK62172.1 or SFK22280.1 or SFK19942.1 or SFK31333.1 or SFK38256.1 or SFK79460.1 or SFK83544.1 or SFK26132.1 or SFK96132.1 or SFL11457.1 or SFK38751.1 or SFK31131.1 or SFK15280.1 or SFL11706.1.
- FAD + H+ + Myristoyl-CoA ⇌ (2E)-Tetradecenoyl-CoA + FADH2 in the cytosol. Tetradecanoyl-CoA:(acceptor) 2,3-oxidoreductase (EC 1.3.3.6, 1.3.99.-, 1.3.99.13), encoded by SFK73077.1 or SFK79472.1 or SFK91141.1 or SFK89946.1 or SFK31209.1 or SFL11697.1 or SFK74633.1 or SFK64476.1 or SFK22251.1.
- (S)-3-Hydroxybutyryl-CoA ⇌ (R)-3-Hydroxybutanoyl-CoA in the cytosol. (S)-3-Hydroxybutanoyl-CoA 3-epimerase (EC 5.1.2.3), encoded by SFK38751.1.
- FAD + H+ + Palmitoyl-CoA ⇌ FADH2 + (2E)-Hexadecenoyl-CoA in the cytosol. Palmitoyl-CoA:oxygen 2-oxidoreductase (EC 1.3.3.6, 1.3.8.9, 1.3.99.-), encoded by SFK73077.1 or SFK79472.1 or SFK91141.1 or SFK89946.1 or SFK31209.1 or SFL11697.1 or SFK74633.1 or SFK64476.1 or SFK22251.1.
- FAD + H+ + Hexanoyl-CoA ⇌ (2E)-Hexenoyl-CoA + FADH2 in the cytosol. Hexanoyl-CoA:(acceptor) 2,3-oxidoreductase (EC 1.3.3.6, 1.3.8.1, 1.3.99.-), encoded by SFK73077.1 or SFK79472.1 or SFK91141.1 or SFK89946.1 or SFK31209.1 or SFL11697.1 or SFK74633.1 or SFK64476.1 or SFK22251.1.